One subsystem of Generated by homology with MetaCyc database (JunGeng/Microbiota-D3), a genome-scale metabolic model of Acidaminococcus intestini: 3 reactions and 3 genes.

- ATP + L-glutamate → ADP + gamma-L-glutamyl 5-phosphate in the system. glutamate 5-kinase;gamma-glutamyl kinase (EC 2.7.2.11), encoded by proB.
- gamma-L-glutamyl 5-phosphate + NADPH + H+ → L-glutamate-5-semialdehyde + NADP+ + phosphate in the system. glutamate-5-semialdehyde dehydrogenase;gamma-glutamyl phosphate reductase (EC 1.2.1.41), encoded by NQ562_RS00805.
- (S)-1-pyrroline-5-carboxylate + NADH-P-OR-NOP + 2 H+ → NAD(P)+ + L-proline in the system. pyrroline-5-carboxylate reductase;PCA reductase (EC 1.5.1.2), encoded by proC.

Genes: NQ562_RS00805, proB, proC

Subsystem: L-proline biosynthesis I